Enterobacter-Hormaechei (paromita98/RECONSTRUCTION-OF-GENOME-SCALE-METABOLIC-MODEL): fatty acid elongation -- saturated
Organism: Enterobacter hormaechei
61 reactions and 9 genes.

- H+ + NADH + (2E)-Dodecenoyl-[acp] => NAD + Dodecanoyl-ACP in the cytosol. Dodecanoyl-[acyl-carrier protein]:malonyl-CoA C-acyltransferase(decarboxylating, oxoacyl- and enoyl-reducing) (EC 1.3.1.9), encoded by NZ_CP035385_1_2596320_2597096 or NZ_CP035385_1_2785004_2783322. KEGG R04724; MetaNetX MNXR109080.
- H+ + Dodecanoyl-ACP + Malonyl-acyl-carrierprotein- => CO2 + 3-oxotetradecanoyl-acp + ACP in the cytosol. dodecanoyl-[acyl-carrier-protein]:malonyl-[acyl-carrier-protein] C-acyltransferase (decarboxylating) (EC 2.3.1.179, 2.3.1.41), encoded by NZ_CP035385_1_1709717_1710667 or NZ_CP035385_1_1712845_1714083 or NZ_CP035385_1_2785004_2783322 or NZ_CP035385_1_3328157_3326952 or NZ_CP035385_1_4512008_4513222. KEGG R04726; MetaNetX MNXR109082.
- NADP + HMA <=> H+ + NADPH + 3-oxotetradecanoyl-acp in the cytosol. (3R)-3-Hydroxytetradecanoyl-[acyl-carrier-protein]:NADP+ oxidoreductase (EC 1.1.1.100), encoded by NZ_CP035385_1_1711628_1712359 or NZ_CP035385_1_2785004_2783322. KEGG R04566; MetaNetX MNXR94944.
- (R)-3-Hydroxybutanoyl-[acyl-carrier protein] => H2O + But-2-enoyl-[acyl-carrier protein] in the cytosol. (3R)-3-Hydroxybutanoyl-[acyl-carrier-protein] hydro-lyase (EC 4.2.1.59, 4.2.1.58, 4.2.1.60, 4.2.1.61), encoded by NZ_CP035385_1_1605070_1604555 or NZ_CP035385_1_828106_828558. KEGG R04428; MetaNetX MNXR94886.
- H+ + NADH + But-2-enoyl-[acyl-carrier protein] => NAD + Butyryl-ACP in the cytosol. Butyryl-[acyl-carrier protein]:malonyl-CoA C-acyltransferase(decarboxylating, oxoacyl- and enoyl-reducing) (EC 1.3.1.9), encoded by NZ_CP035385_1_2596320_2597096 or NZ_CP035385_1_2785004_2783322. KEGG R04429; MetaNetX MNXR108883.
- H+ + Butyryl-ACP + Malonyl-acyl-carrierprotein- => CO2 + 3-Oxohexanoyl-[acp] + ACP in the cytosol. butyryl-[acyl-carrier protein]:malonyl-[acyl-carrier-protein] C-acyltransferase (decarboxylating) (EC 2.3.1.179, 2.3.1.41), encoded by NZ_CP035385_1_1709717_1710667 or NZ_CP035385_1_1712845_1714083 or NZ_CP035385_1_2785004_2783322 or NZ_CP035385_1_3328157_3326952 or NZ_CP035385_1_4512008_4513222. KEGG R04952; MetaNetX MNXR109245.
- NADP + D-3-Hydroxyhexanoyl-[acp] <=> H+ + NADPH + 3-Oxohexanoyl-[acp] in the cytosol. (3R)-3-Hydroxyhexanoyl-[acyl-carrier-protein]:NADP+ oxidoreductase (EC 1.1.1.100), encoded by NZ_CP035385_1_1711628_1712359 or NZ_CP035385_1_2785004_2783322. KEGG R04953; MetaNetX MNXR94952.
- (R)-3-Hydroxyacyl-[acyl-carrier protein] <=> H2O + But-2-enoyl-[acyl-carrier protein] in the cytosol. 3-hydroxyacyl-[acyl-carrier-protein] dehydratase (n-C4:0) (EC 4.2.1.59, 4.2.1.58, 4.2.1.60, 4.2.1.61), encoded by NZ_CP035385_1_1605070_1604555 or NZ_CP035385_1_828106_828558.
- D-3-Hydroxyhexanoyl-[acp] <=> H2O + (2E)-Hexenoyl-[acp] in the cytosol. (3R)-3-Hydroxybutanoyl-[acyl-carrier-protein] hydro-lyase (EC 4.2.1.59, 4.2.1.58, 4.2.1.60, 4.2.1.61), encoded by NZ_CP035385_1_1605070_1604555 or NZ_CP035385_1_2785004_2783322 or NZ_CP035385_1_828106_828558. KEGG R04954; MetaNetX MNXR94887.
- H+ + NADH + (2E)-Hexenoyl-[acp] => NAD + Hexanoyl-ACP in the cytosol. Hexanoyl-[acyl-carrier protein]:malonyl-CoA C-acyltransferase(decarboxylating, oxoacyl- and enoyl-reducing) (EC 1.3.1.9), encoded by NZ_CP035385_1_2596320_2597096 or NZ_CP035385_1_2785004_2783322. KEGG R04955; MetaNetX MNXR109246.
- H+ + Hexanoyl-ACP + Malonyl-acyl-carrierprotein- => CO2 + 3-oxooctanoyl-acp + ACP in the cytosol. hexanoyl-[acyl-carrier protein]:malonyl-[acyl-carrier-protein] C-acyltransferase (decarboxylating) (EC 2.3.1.179, 2.3.1.41), encoded by NZ_CP035385_1_1709717_1710667 or NZ_CP035385_1_1712845_1714083 or NZ_CP035385_1_2785004_2783322 or NZ_CP035385_1_3328157_3326952 or NZ_CP035385_1_4512008_4513222. KEGG R04957; MetaNetX MNXR109248.
- NADP + (R)-3-Hydroxyoctanoyl-[acyl-carrier protein] <=> H+ + NADPH + 3-oxooctanoyl-acp in the cytosol. (3R)-3-Hydroxyoctanoyl-[acyl-carrier-protein]:NADP+ oxidoreductase (EC 1.1.1.100), encoded by NZ_CP035385_1_1711628_1712359 or NZ_CP035385_1_2785004_2783322. KEGG R04536; MetaNetX MNXR94953.
- H+ + NADPH + (2E)-Hexenoyl-[acp] => NADP + Hexanoyl-ACP in the cytosol. Hexanoyl-[acyl-carrier protein]:oxoacyl- and enoyl-reducing and thioester-hydrolysing) (EC 2.3.1.86, 2.3.1.85), encoded by NZ_CP035385_1_2596320_2597096 or NZ_CP035385_1_2785004_2783322. KEGG R04956; MetaNetX MNXR109247.
- R-3-hydroxypalmitoyl-acyl-carrierprotein- <=> H2O + (2E)-Hexadecenoyl-[acp] in the cytosol. (3R)-3-Hydroxypalmitoyl-[acyl-carrier-protein] hydro-lyase (EC 4.2.1.59, 4.2.1.58, 4.2.1.60, 4.2.1.61), encoded by NZ_CP035385_1_1605070_1604555 or NZ_CP035385_1_2785004_2783322 or NZ_CP035385_1_828106_828558. KEGG R04544; MetaNetX MNXR94881.
- H+ + NADH + (2E)-Hexadecenoyl-[acp] => NAD + hexadecanoyl-acp in the cytosol. Hexadecanoyl-[acyl-carrier protein]:malonyl-CoA C-acyltransferase(decarboxylating, oxoacyl- and enoyl-reducing) (EC 1.3.1.9), encoded by NZ_CP035385_1_2596320_2597096 or NZ_CP035385_1_2785004_2783322. KEGG R04969; MetaNetX MNXR109258.
- H+ + NADH + (2E)-Hexadecenoyl-[acp] => NAD + Palmitoyl-ACP in the cytosol. trans hexadecenoyl-[acp] reductase (EC 1.3.1.9), encoded by NZ_CP035385_1_2596320_2597096.
- H+ + Malonyl-acyl-carrierprotein- + Palmitoyl-ACP => CO2 + ACP + 3-Oxooctadecanoyl-[acyl-carrier protein] in the cytosol. 3-oxoacyl-[acyl-carrier-protein] synthase (n-C18:0) (EC 2.3.1.179, 2.3.1.41), encoded by NZ_CP035385_1_1712845_1714083 or NZ_CP035385_1_3328157_3326952 or NZ_CP035385_1_4512008_4513222.
- H+ + NADPH + 3-Oxooctadecanoyl-[acyl-carrier protein] <=> NADP + R-3-Hydroxyoctadecanoyl-acyl-carrierprotein- in the cytosol. 3-oxoacyl-[acyl-carrier-protein] reductase (n-C18:0) (EC 1.1.1.100), encoded by NZ_CP035385_1_1711628_1712359.
- R-3-Hydroxyoctadecanoyl-acyl-carrierprotein- => H2O + trans-octadec-2-enoyl-[acyl-carrier protein] in the cytosol. 3-hydroxyacyl-[acyl-carrier-protein] dehydratase (n-C18:0) (EC 4.2.1.59, 4.2.1.58, 4.2.1.60, 4.2.1.61), encoded by NZ_CP035385_1_1605070_1604555 or NZ_CP035385_1_828106_828558. KEGG R07764; MetaNetX MNXR94883.
- H+ + NADPH + (2E)-Hexadecenoyl-[acp] <=> NADP + Palmitoyl-ACP in the cytosol. trans hexadecenoyl-[acp] reductase (NADPH, B-specific) (EC 1.3.1.39, 1.3.1.10), encoded by NZ_CP035385_1_2596320_2597096.
- (R)-3-Hydroxyoctanoyl-[acyl-carrier protein] => H2O + (2E)-Octenoyl-[acp] in the cytosol. (3R)-3-Hydroxybutanoyl-[acyl-carrier-protein] hydro-lyase (EC 4.2.1.59, 4.2.1.58, 4.2.1.60, 4.2.1.61), encoded by NZ_CP035385_1_1605070_1604555 or NZ_CP035385_1_2785004_2783322 or NZ_CP035385_1_828106_828558. KEGG R04537; MetaNetX MNXR94888.
- H+ + NADH + (2E)-Octenoyl-[acp] => NAD + Octanoyl-ACP in the cytosol. Octanoyl-[acyl-carrier protein]:malonyl-CoA C-acyltransferase(decarboxylating, oxoacyl- and enoyl-reducing) (EC 1.3.1.9), encoded by NZ_CP035385_1_2596320_2597096 or NZ_CP035385_1_2785004_2783322. KEGG R04958; MetaNetX MNXR109249.
- H+ + Octanoyl-ACP + Malonyl-acyl-carrierprotein- => CO2 + 3-oxodecanoyl-acp + ACP in the cytosol. Octanoyl-[acyl-carrier protein]:malonyl-[acyl-carrier-protein] C-acyltransferase (decarboxylating) (EC 2.3.1.179, 2.3.1.41), encoded by NZ_CP035385_1_1709717_1710667 or NZ_CP035385_1_1712845_1714083 or NZ_CP035385_1_2785004_2783322 or NZ_CP035385_1_3328157_3326952 or NZ_CP035385_1_4512008_4513222. KEGG R04960; MetaNetX MNXR109251.
- H+ + NADPH + 3-oxodecanoyl-acp => NADP + (R)-3-Hydroxydecanoyl-[acyl-carrier protein] in the cytosol. (3R)-3-Hydroxydecanoyl-[acyl-carrier-protein]:NADP+ oxidoreductase (EC 1.1.1.100), encoded by NZ_CP035385_1_1711628_1712359 or NZ_CP035385_1_2785004_2783322. KEGG R04534; MetaNetX MNXR94941.
- (R)-3-Hydroxydecanoyl-[acyl-carrier protein] <=> H2O + (2E)-Decenoyl-[acp] in the cytosol. (3R)-3-Hydroxybutanoyl-[acyl-carrier-protein] hydro-lyase (EC 4.2.1.59, 4.2.1.58, 4.2.1.60, 4.2.1.61), encoded by NZ_CP035385_1_1605070_1604555 or NZ_CP035385_1_2785004_2783322 or NZ_CP035385_1_828106_828558. KEGG R04535; MetaNetX MNXR94876.
- H+ + NADH + (2E)-Decenoyl-[acp] => NAD + Decanoyl-ACP in the cytosol. Decanoyl-[acyl-carrier protein]:malonyl-CoA C-acyltransferase(decarboxylating, oxoacyl- and enoyl-reducing) (EC 1.3.1.9), encoded by NZ_CP035385_1_2596320_2597096 or NZ_CP035385_1_2785004_2783322. KEGG R04961; MetaNetX MNXR109252.
- H+ + Decanoyl-ACP + Malonyl-acyl-carrierprotein- => CO2 + 3-oxododecanoyl-acp + ACP in the cytosol. Decanoyl-[acyl-carrier protein]:malonyl-[acyl-carrier-protein] C-acyltransferase (decarboxylating) (EC 2.3.1.179, 2.3.1.41), encoded by NZ_CP035385_1_1709717_1710667 or NZ_CP035385_1_1712845_1714083 or NZ_CP035385_1_2785004_2783322 or NZ_CP035385_1_3328157_3326952 or NZ_CP035385_1_4512008_4513222. KEGG R04963; MetaNetX MNXR109254.
- NADP + D-3-Hydroxydodecanoyl-[acp] <=> H+ + NADPH + 3-oxododecanoyl-acp in the cytosol. (3R)-3-Hydroxydodecanoyl-[acyl-carrier-protein]:NADP+ oxidoreductase (EC 1.1.1.100), encoded by NZ_CP035385_1_1711628_1712359 or NZ_CP035385_1_2785004_2783322. KEGG R04964; MetaNetX MNXR94942.
- H+ + NADPH + (2E)-Octenoyl-[acp] => NADP + Octanoyl-ACP in the cytosol. Octanoyl-[acyl-carrier protein]:malonyl-CoA C-acyltransferase(decarboxylating, oxoacyl- and enoyl-reducing and thioester-hydrolysing) (EC 2.3.1.86, 2.3.1.85), encoded by NZ_CP035385_1_2596320_2597096 or NZ_CP035385_1_2785004_2783322. KEGG R04959; MetaNetX MNXR109250.
- HMA <=> H2O + (2E)-Tetradecenoyl-[acp] in the cytosol. (3R)-3-Hydroxypalmitoyl-[acyl-carrier-protein] hydro-lyase (EC 4.2.1.59, 4.2.1.58, 4.2.1.60, 4.2.1.61), encoded by NZ_CP035385_1_1605070_1604555 or NZ_CP035385_1_2785004_2783322 or NZ_CP035385_1_828106_828558. KEGG R04568; MetaNetX MNXR94879.
- H+ + NADH + (2E)-Tetradecenoyl-[acp] => NAD + Myristoyl-ACP in the cytosol. Tetradecanoyl-[acyl-carrier protein]:malonyl-CoA C-acyltransferase(decarboxylating, oxoacyl- and enoyl-reducing) (EC 1.3.1.9), encoded by NZ_CP035385_1_2596320_2597096 or NZ_CP035385_1_2785004_2783322. KEGG R04966; MetaNetX MNXR109255.
- H+ + Myristoyl-ACP + Malonyl-acyl-carrierprotein- => CO2 + 3-oxohexadecanoyl-acp + ACP in the cytosol. Tetradecanoyl-[acyl-carrier protein]:malonyl-[acyl-carrier-protein] C-acyltransferase (decarboxylating) (EC 2.3.1.179, 2.3.1.41), encoded by NZ_CP035385_1_1709717_1710667 or NZ_CP035385_1_1712845_1714083 or NZ_CP035385_1_2785004_2783322 or NZ_CP035385_1_3328157_3326952 or NZ_CP035385_1_4512008_4513222. KEGG R04968; MetaNetX MNXR109257.
- NADP + R-3-hydroxypalmitoyl-acyl-carrierprotein- <=> H+ + NADPH + 3-oxohexadecanoyl-acp in the cytosol. (3R)-3-Hydroxypalmitoyl-[acyl-carrier-protein]:NADP+ oxidoreductase (EC 1.1.1.100), encoded by NZ_CP035385_1_1711628_1712359 or NZ_CP035385_1_2785004_2783322. KEGG R04543; MetaNetX MNXR94946.
- NADP + (R)-3-Hydroxybutanoyl-[acyl-carrier protein] <=> H+ + NADPH + Acetoacetyl-ACP in the cytosol. (3R)-3-Hydroxybutanoyl-[acyl-carrier protein]:NADP+ oxidoreductase (EC 1.1.1.100), encoded by NZ_CP035385_1_1711628_1712359 or NZ_CP035385_1_2785004_2783322. KEGG R04533; MetaNetX MNXR94951.
- H+ + Malonyl-acyl-carrierprotein- + Acetyl-ACP => CO2 + Acetoacetyl-ACP + ACP in the cytosol. Acyl-[acyl-carrier-protein]:malonyl-[acyl-carrier-protein] C-acyltransferase (decarboxylating) (EC 2.3.1.179, 2.3.1.41), encoded by NZ_CP035385_1_1709717_1710667 or NZ_CP035385_1_1712845_1714083 or NZ_CP035385_1_2785004_2783322 or NZ_CP035385_1_3328157_3326952 or NZ_CP035385_1_4512008_4513222. KEGG R04355; MetaNetX MNXR100912.
- H+ + NADPH + (2E)-Dodecenoyl-[acp] => NADP + Dodecanoyl-ACP in the cytosol. Dodecanoyl-[acyl-carrier protein]: malonyl-CoA C-acyltransferase(decarboxylating, oxoacyl- and enoyl-reducing and thioester-hydrolysing) (EC 2.3.1.86, 2.3.1.85), encoded by NZ_CP035385_1_2596320_2597096 or NZ_CP035385_1_2785004_2783322. KEGG R04725; MetaNetX MNXR109081.
- H+ + NADH + trans-2,3-Dehydroacyl-[acyl-carrier protein] => NAD + Acyl-[acyl-carrier protein] in the cytosol. acyl-[acyl-carrier-protein]:NAD+ oxidoreductase (EC 1.3.1.9), encoded by NZ_CP035385_1_2596320_2597096. KEGG R01403; MetaNetX MNXR106970.
- H+ + NADPH + trans-2,3-Dehydroacyl-[acyl-carrier protein] => NADP + Acyl-[acyl-carrier protein] in the cytosol. Acyl-[acyl-carrier protein]:NADP+ oxidoreductase (A-specific) (EC 1.3.1.39, 1.3.1.10), encoded by NZ_CP035385_1_2596320_2597096. KEGG R01404; MetaNetX MNXR106971.
- R-3-hydroxypalmitoyl-acyl-carrierprotein- <=> H2O + 2-Hexadecenoyl-[acyl-carrier protein] in the cytosol. (3R)-3-Hydroxypalmitoyl-[acyl-carrier protein] hydro-lyase (EC 4.2.1.59, 4.2.1.58, 4.2.1.60, 4.2.1.61), encoded by NZ_CP035385_1_1605070_1604555 or NZ_CP035385_1_828106_828558.
- H+ + NADH + (2E)-Octadecenoyl-[acp] => NAD + Stearoyl-[acyl-carrier protein] in the cytosol. rxn07579 (EC 1.3.1.9), encoded by NZ_CP035385_1_2596320_2597096. KEGG R07765; MetaNetX MNXR111353.
- H+ + Malonyl-acyl-carrierprotein- + cis-dec-3-enoyl-[acyl-carrier protein] => CO2 + ACP + 3-oxo-cis-dodec-5-enoyl-[acyl-carrier protein] in the cytosol. 3-oxoacyl-[acyl-carrier-protein] synthase (n-C12:1) (EC 2.3.1.179, 2.3.1.41), encoded by NZ_CP035385_1_1712845_1714083 or NZ_CP035385_1_3328157_3326952 or NZ_CP035385_1_4512008_4513222.
- H+ + NADPH + 3-oxo-cis-dodec-5-enoyl-[acyl-carrier protein] <=> NADP + (R)-3-hydroxy-cis-dodec-5-enoyl-[acyl-carrier protein] in the cytosol. 3-oxoacyl-[acyl-carrier-protein] reductase (n-C12:1) (EC 1.1.1.100), encoded by NZ_CP035385_1_1711628_1712359.
- (R)-3-hydroxy-cis-dodec-5-enoyl-[acyl-carrier protein] => H2O + trans-3-cis-5-dodecenoyl-[acyl-carrier protein] in the cytosol. 3-hydroxyacyl-[acyl-carrier-protein] dehydratase (n-C12:1) (EC 4.2.1.59, 4.2.1.58, 4.2.1.60, 4.2.1.61), encoded by NZ_CP035385_1_1605070_1604555 or NZ_CP035385_1_828106_828558.
- H+ + NADH + trans-3-cis-5-dodecenoyl-[acyl-carrier protein] <=> NAD + cis-dodec-5-enoyl-[acyl-carrier protein] in the cytosol. enoyl-[acyl-carrier-protein] reductase (NADH) (n-C12:1) (EC 1.3.1.9), encoded by NZ_CP035385_1_2596320_2597096.
- H+ + Malonyl-acyl-carrierprotein- + cis-dodec-5-enoyl-[acyl-carrier protein] => CO2 + ACP + 3-oxo-cis-myristol-7-eoyl-[acyl-carrier protein] in the cytosol. 3-oxoacyl-[acyl-carrier-protein] synthase (n-C14:1) (EC 2.3.1.179, 2.3.1.41), encoded by NZ_CP035385_1_1712845_1714083 or NZ_CP035385_1_3328157_3326952 or NZ_CP035385_1_4512008_4513222.
- H+ + NADPH + 3-oxo-cis-myristol-7-eoyl-[acyl-carrier protein] <=> NADP + (R)-3-hydroxy-cis-myristol-7-eoyl-[acyl-carrier protein] in the cytosol. 3-oxoacyl-[acyl-carrier-protein] reductase (n-C14:1) (EC 1.1.1.100), encoded by NZ_CP035385_1_1711628_1712359.
- (R)-3-hydroxy-cis-myristol-7-eoyl-[acyl-carrier protein] => H2O + trans-3-cis-7-myristoleoyl-[acyl-carrier protein] in the cytosol. 3-hydroxyacyl-[acyl-carrier-protein] dehydratase (n-C14:1) (EC 4.2.1.59, 4.2.1.58, 4.2.1.60, 4.2.1.61), encoded by NZ_CP035385_1_1605070_1604555 or NZ_CP035385_1_828106_828558.
- H+ + NADH + trans-3-cis-7-myristoleoyl-[acyl-carrier protein] <=> NAD + Tetradecenoyl-ACP in the cytosol. enoyl-[acyl-carrier-protein] reductase (NADH) (n-C14:1) (EC 1.3.1.9), encoded by NZ_CP035385_1_2596320_2597096.
- H+ + Malonyl-acyl-carrierprotein- + Tetradecenoyl-ACP => CO2 + ACP + 3-oxo-cis-palm-9-eoyl-[acyl-carrier protein] in the cytosol. 3-oxoacyl-[acyl-carrier-protein] synthase (n-C16:1) (EC 2.3.1.179, 2.3.1.41), encoded by NZ_CP035385_1_1712845_1714083 or NZ_CP035385_1_3328157_3326952 or NZ_CP035385_1_4512008_4513222.
- H+ + NADPH + 3-oxo-cis-palm-9-eoyl-[acyl-carrier protein] <=> NADP + (R)-3-hydroxy-cis-palm-9-eoyl-[acyl-carrier protein] in the cytosol. 3-oxoacyl-[acyl-carrier-protein] reductase (n-C16:1) (EC 1.1.1.100), encoded by NZ_CP035385_1_1711628_1712359.
- (R)-3-hydroxy-cis-palm-9-eoyl-[acyl-carrier protein] => H2O + trans-3-cis-9-palmitoleoyl-[acyl-carrier protein] in the cytosol. 3-hydroxyacyl-[acyl-carrier-protein] dehydratase (n-C16:1) (EC 4.2.1.59, 4.2.1.58, 4.2.1.60, 4.2.1.61), encoded by NZ_CP035385_1_1605070_1604555 or NZ_CP035385_1_828106_828558.
- H+ + NADH + trans-3-cis-9-palmitoleoyl-[acyl-carrier protein] <=> NAD + Hexadecenoyl-ACP in the cytosol. enoyl-[acyl-carrier-protein] reductase (NADH) (n-C16:1) (EC 1.3.1.9), encoded by NZ_CP035385_1_2596320_2597096.
- H+ + Malonyl-acyl-carrierprotein- + Hexadecenoyl-ACP => CO2 + ACP + 3-oxo-cis-vacc-11-enoyl-[acyl-carrier protein] in the cytosol. 3-oxoacyl-[acyl-carrier-protein] synthase (n-C18:1) (EC 2.3.1.179, 2.3.1.41), encoded by NZ_CP035385_1_1712845_1714083 or NZ_CP035385_1_3328157_3326952 or NZ_CP035385_1_4512008_4513222.
- H+ + NADPH + 3-oxo-cis-vacc-11-enoyl-[acyl-carrier protein] <=> NADP + (R)-3-hydroxy-cis-vacc-11-enoyl-[acyl-carrier protein] in the cytosol. 3-oxoacyl-[acyl-carrier-protein] reductase (n-C18:1) (EC 1.1.1.100), encoded by NZ_CP035385_1_1711628_1712359.
- (R)-3-hydroxy-cis-vacc-11-enoyl-[acyl-carrier protein] => H2O + trans-3-cis-11-vacceoyl-[acyl-carrier protein] in the cytosol. 3-hydroxyacyl-[acyl-carrier-protein] dehydratase (n-C18:1) (EC 4.2.1.59, 4.2.1.58, 4.2.1.60, 4.2.1.61), encoded by NZ_CP035385_1_1605070_1604555 or NZ_CP035385_1_828106_828558.
- H+ + NADH + trans-3-cis-11-vacceoyl-[acyl-carrier protein] <=> NAD + Octadecenoyl-ACP in the cytosol. enoyl-[acyl-carrier-protein] reductase (NADH) (n-C18:1) (EC 1.3.1.9), encoded by NZ_CP035385_1_2596320_2597096.
- 12 H+ + 8 NADPH + 4 Malonyl-acyl-carrierprotein- + Iso-C6:0 ACP => 4 H2O + 4 CO2 + 8 NADP + 4 ACP + Iso-C14:0 ACP in the cytosol. b-ketoacyl synthetase (Iso-C14:0) (EC 2.3.1.179, 2.3.1.41), encoded by NZ_CP035385_1_1712845_1714083 or NZ_CP035385_1_3328157_3326952 or NZ_CP035385_1_4512008_4513222.
- 12 H+ + 8 NADPH + 4 Malonyl-acyl-carrierprotein- + Iso-C7:0 ACP => 4 H2O + 4 CO2 + 8 NADP + 4 ACP + iso-C15:0 ACP in the cytosol. b-ketoacyl synthetase (Iso-C15:0) (EC 2.3.1.179, 2.3.1.41), encoded by NZ_CP035385_1_1712845_1714083 or NZ_CP035385_1_3328157_3326952 or NZ_CP035385_1_4512008_4513222.
- 15 H+ + 10 NADPH + 5 Malonyl-acyl-carrierprotein- + Fatty Acid (n-C5:0 ACP) => 5 H2O + 5 CO2 + 10 NADP + 5 ACP + pentadecanoyl-ACP (n-C15:0ACP) in the cytosol. b-ketoacyl synthetase (C15:0) (EC 2.3.1.179, 2.3.1.41), encoded by NZ_CP035385_1_1712845_1714083 or NZ_CP035385_1_3328157_3326952 or NZ_CP035385_1_4512008_4513222.
- 15 H+ + 10 NADPH + 5 Malonyl-acyl-carrierprotein- + Iso-C6:0 ACP => 5 H2O + 5 CO2 + 10 NADP + 5 ACP + Iso-C16:0 ACP in the cytosol. b-ketoacyl synthetase (Iso-C16:0) (EC 2.3.1.179, 2.3.1.41), encoded by NZ_CP035385_1_1712845_1714083 or NZ_CP035385_1_3328157_3326952 or NZ_CP035385_1_4512008_4513222.
- 18 H+ + 12 NADPH + 6 Malonyl-acyl-carrierprotein- + Fatty Acid (n-C5:0 ACP) => 6 H2O + 6 CO2 + 12 NADP + 6 ACP + heptadecanoyl-ACP (n-C17:0ACP) in the cytosol. b-ketoacyl synthetase (C17:0) (EC 2.3.1.179, 2.3.1.41), encoded by NZ_CP035385_1_1712845_1714083 or NZ_CP035385_1_3328157_3326952 or NZ_CP035385_1_4512008_4513222.

Genes: NZ_CP035385_1_2596320_2597096, NZ_CP035385_1_2785004_2783322, NZ_CP035385_1_1605070_1604555, NZ_CP035385_1_828106_828558, NZ_CP035385_1_1711628_1712359, NZ_CP035385_1_1709717_1710667, NZ_CP035385_1_1712845_1714083, NZ_CP035385_1_3328157_3326952, NZ_CP035385_1_4512008_4513222